One subsystem of AGORA2 Escherichia coli O104 H4 str 09 7901, a genome-scale metabolic model of Escherichia coli O104 H4 str 09 7901, version 2.01: 1160 reactions (part 2 of 5).

215. Glucuronate transport in via proton symport N-(4-Hydroxyphenyl)Propanamide Glucuronide (AM5 Glucuronide), periplasmatic
   N-(4-Hydroxyphenyl)Propanamide Glucuronide (AM5 Glucuronide) [periplasm] + H+ [periplasm] -> N-(4-Hydroxyphenyl)Propanamide Glucuronide (AM5 Glucuronide) [cytosol] + H+ [cytosol]

216. beta-glucuronidase reaction product export N-(4-Hydroxyphenyl)Propanamide (AM5), periplasmatic
   N-(4-Hydroxyphenyl)Propanamide (AM5) [cytosol] -> N-(4-Hydroxyphenyl)Propanamide (AM5) [periplasm]

217. N-(4-Hydroxyphenyl)Propanamide (AM5) diffusion extracellular to periplasm
   N-(4-Hydroxyphenyl)Propanamide (AM5) [extracellular space] <-> N-(4-Hydroxyphenyl)Propanamide (AM5) [periplasm]

218. Desmethylnoralfentanil Glucuronide (AM6 Glucuronide) diffusion extracellular to periplasm
   Desmethylnoralfentanil Glucuronide (AM6 Glucuronide) [extracellular space] <-> Desmethylnoralfentanil Glucuronide (AM6 Glucuronide) [periplasm]

219. Glucuronate transport in via proton symport Desmethylnoralfentanil Glucuronide (AM6 Glucuronide), periplasmatic
   Desmethylnoralfentanil Glucuronide (AM6 Glucuronide) [periplasm] + H+ [periplasm] -> Desmethylnoralfentanil Glucuronide (AM6 Glucuronide) [cytosol] + H+ [cytosol]

220. beta-glucuronidase reaction product export Desmethylnoralfentanil (AM6), periplasmatic
   Desmethylnoralfentanil (AM6) [cytosol] -> Desmethylnoralfentanil (AM6) [periplasm]

221. Desmethylnoralfentanil (AM6) diffusion extracellular to periplasm
   Desmethylnoralfentanil (AM6) [extracellular space] <-> Desmethylnoralfentanil (AM6) [periplasm]

222. Carboxylamiodarone Glucuronide (M19) diffusion extracellular to periplasm
   Carboxylamiodarone Glucuronide (M19) [extracellular space] <-> Carboxylamiodarone Glucuronide (M19) [periplasm]

223. Glucuronate transport in via proton symport Carboxylamiodarone Glucuronide (M19), periplasmatic
   Carboxylamiodarone Glucuronide (M19) [periplasm] + H+ [periplasm] -> Carboxylamiodarone Glucuronide (M19) [cytosol] + H+ [cytosol]

224. beta-glucuronidase reaction product export Carboxylamiodarone (M12), periplasmatic
   Carboxylamiodarone (M12) [cytosol] -> Carboxylamiodarone (M12) [periplasm]

225. Carboxylamiodarone (M12) diffusion extracellular to periplasm
   Carboxylamiodarone (M12) [extracellular space] <-> Carboxylamiodarone (M12) [periplasm]

226. Amiodarone Glucuronide (M16) diffusion extracellular to periplasm
   Amiodarone Glucuronide (M16) [extracellular space] <-> Amiodarone Glucuronide (M16) [periplasm]

227. Glucuronate transport in via proton symport Amiodarone Glucuronide (M16), periplasmatic
   Amiodarone Glucuronide (M16) [periplasm] + H+ [periplasm] -> Amiodarone Glucuronide (M16) [cytosol] + H+ [cytosol]

228. beta-glucuronidase reaction product export Amiodarone, periplasmatic
   Amiodarone [cytosol] -> Amiodarone [periplasm]

229. Amiodarone diffusion extracellular to periplasm
   Amiodarone [extracellular space] <-> Amiodarone [periplasm]

230. Amantadine M6 Glucuronide diffusion extracellular to periplasm
   Amantadine M6 Glucuronide [extracellular space] <-> Amantadine M6 Glucuronide [periplasm]

231. Glucuronate transport in via proton symport Amantadine M6 Glucuronide, periplasmatic
   Amantadine M6 Glucuronide [periplasm] + H+ [periplasm] -> Amantadine M6 Glucuronide [cytosol] + H+ [cytosol]

232. beta-glucuronidase reaction product export Oxidation Product Of M3 M6, periplasmatic
   Oxidation Product Of M3 M6 [cytosol] -> Oxidation Product Of M3 M6 [periplasm]

233. Oxidation Product Of M3 M6 diffusion extracellular to periplasm
   Oxidation Product Of M3 M6 [extracellular space] <-> Oxidation Product Of M3 M6 [periplasm]

234. 4-Aminobenzoylglycine Glucuronide diffusion extracellular to periplasm
   4-Aminobenzoylglycine Glucuronide [extracellular space] <-> 4-Aminobenzoylglycine Glucuronide [periplasm]

235. Glucuronate transport in via proton symport 4-Aminobenzoylglycine Glucuronide, periplasmatic
   4-Aminobenzoylglycine Glucuronide [periplasm] + H+ [periplasm] -> 4-Aminobenzoylglycine Glucuronide [cytosol] + H+ [cytosol]

236. beta-glucuronidase reaction product export 4-Aminobenzoylglycine, periplasmatic
   4-Aminobenzoylglycine [cytosol] -> 4-Aminobenzoylglycine [periplasm]

237. 4-Aminobenzoylglycine diffusion extracellular to periplasm
   4-Aminobenzoylglycine [extracellular space] <-> 4-Aminobenzoylglycine [periplasm]

238. 7-Amino Nitrozepam diffusion extracellular to periplasm
   7-Amino Nitrozepam [extracellular space] <-> 7-Amino Nitrozepam [periplasm]

239. L-arabinose diffusion extracellular to periplasm
   L-arabinose [extracellular space] <-> L-arabinose [periplasm]

240. L-arabinose transport via ABC system, periplasmatic, EC 3.6.3.17
   L-arabinose [periplasm] + ATP [cytosol] + H2O [cytosol] -> ADP [cytosol] + L-arabinose [cytosol] + H+ [cytosol] + phosphate [cytosol]

241. L-arabinose transport via proton symport, periplasmatic
   L-arabinose [periplasm] + H+ [periplasm] <-> L-arabinose [cytosol] + H+ [cytosol]

242. Arbutin diffusion extracellular to periplasm
   Arbutin [extracellular space] <-> Arbutin [periplasm]

243. arbutin transport via PEP:Pyr PTS, periplasmatic
   Arbutin [periplasm] + Phosphoenolpyruvate [cytosol] -> Arbutin 6-phosphate [cytosol] + Pyruvate [cytosol]

244. L-arginine diffusion extracellular to periplasm
   L-arginine [extracellular space] <-> L-arginine [periplasm]

245. Y+Lat2 Utilized Transport, periplasmatic
   L-arginine [periplasm] + Ornithine [cytosol] <-> L-arginine [cytosol] + Ornithine [periplasm]

246. ornithine transport via ABC system, periplasmatic, EC 3.6.3.21
   ATP [cytosol] + H2O [cytosol] + Ornithine [periplasm] -> ADP [cytosol] + H+ [cytosol] + Ornithine [cytosol] + phosphate [cytosol]

247. putrescine/ornithine antiporter, periplasmatic
   Ornithine [cytosol] + Putrescine [periplasm] <-> Ornithine [periplasm] + Putrescine [cytosol]

248. Ornithine diffusion extracellular to periplasm
   Ornithine [extracellular space] <-> Ornithine [periplasm]

249. putrescine excretion (cytosol to extracellular), periplasmatic
   Putrescine [cytosol] -> Putrescine [periplasm]

250. Putrescine-ABC transport, periplasmatic, EC 3.6.3.31
   ATP [cytosol] + H2O [cytosol] + Putrescine [periplasm] -> ADP [cytosol] + H+ [cytosol] + phosphate [cytosol] + Putrescine [cytosol]

251. putrescine transport in via proton symport, periplasmatic
   H+ [periplasm] + Putrescine [periplasm] -> H+ [cytosol] + Putrescine [cytosol]

252. Putrescine diffusion extracellular to periplasm
   Putrescine [extracellular space] <-> Putrescine [periplasm]

253. L-asparagine diffusion extracellular to periplasm
   L-asparagine [extracellular space] <-> L-asparagine [periplasm]

254. L-asparagine reversible transport via proton symport, periplasmatic
   L-asparagine [periplasm] + H+ [periplasm] <-> L-asparagine [cytosol] + H+ [cytosol]

255. arsenite diffusion extracellular to periplasm
   arsenite [extracellular space] <-> arsenite [periplasm]

256. arsenite transport via diffusion, periplasmatic
   arsenite [periplasm] <-> arsenite [cytosol]

257. arsenate diffusion extracellular to periplasm
   arsenate [extracellular space] <-> arsenate [periplasm]

258. Arsenate transport via permease, periplasmatic
   arsenate [periplasm] <-> arsenate [cytosol]

259. L-aspartate diffusion extracellular to periplasm
   L-aspartate [extracellular space] <-> L-aspartate [periplasm]

260. L-aspartate transport via ABC system, periplasmatic, EC 3.6.3.21
   L-aspartate [periplasm] + ATP [cytosol] + H2O [cytosol] -> ADP [cytosol] + L-aspartate [cytosol] + H+ [cytosol] + phosphate [cytosol]

261. Aspartate transport via proton symport (2 H) irreversible, periplasmatic
   L-aspartate [periplasm] + 2 H+ [periplasm] -> L-aspartate [cytosol] + 2 H+ [cytosol]

262. L-asparate transport via proton symport (3 H), periplasmatic
   L-aspartate [periplasm] + 3 H+ [periplasm] -> L-aspartate [cytosol] + 3 H+ [cytosol]

263. beta-glucuronidase reaction product export atorvastatin-acid, periplasmatic
   atorvastatin-acid [cytosol] -> atorvastatin-acid [periplasm]

264. atorvastatin-acid diffusion extracellular to periplasm
   atorvastatin-acid [extracellular space] <-> atorvastatin-acid [periplasm]

265. atorvastatin-acyl-glucuronide / G2 diffusion extracellular to periplasm
   atorvastatin-acyl-glucuronide / G2 [extracellular space] <-> atorvastatin-acyl-glucuronide / G2 [periplasm]

266. Glucuronate transport in via proton symport atorvastatin-acyl-glucuronide / G2, periplasmatic
   atorvastatin-acyl-glucuronide / G2 [periplasm] + H+ [periplasm] -> atorvastatin-acyl-glucuronide / G2 [cytosol] + H+ [cytosol]

267. atorvastatin-ether-glucuronide -G1 diffusion extracellular to periplasm
   atorvastatin-ether-glucuronide -G1 [extracellular space] <-> atorvastatin-ether-glucuronide -G1 [periplasm]

268. Glucuronate transport in via proton symport atorvastatin-ether-glucuronide -G1, periplasmatic
   atorvastatin-ether-glucuronide -G1 [periplasm] + H+ [periplasm] -> atorvastatin-ether-glucuronide -G1 [cytosol] + H+ [cytosol]

269. atorvastatin-lactone-ether-glucuronide / G3 diffusion extracellular to periplasm
   atorvastatin-lactone-ether-glucuronide / G3 [extracellular space] <-> atorvastatin-lactone-ether-glucuronide / G3 [periplasm]

270. Glucuronate transport in via proton symport atorvastatin-lactone-ether-glucuronide / G3, periplasmatic
   atorvastatin-lactone-ether-glucuronide / G3 [periplasm] + H+ [periplasm] -> atorvastatin-lactone-ether-glucuronide / G3 [cytosol] + H+ [cytosol]

271. beta-glucuronidase reaction product export atorvastatin-lactone, periplasmatic
   atorvastatin-lactone [cytosol] -> atorvastatin-lactone [periplasm]

272. atorvastatin-lactone diffusion extracellular to periplasm
   atorvastatin-lactone [extracellular space] <-> atorvastatin-lactone [periplasm]

273. Bis-(P-Hydroxy-Phenyl)-Pyridyl-2-Methane Glucuronide diffusion extracellular to periplasm
   Bis-(P-Hydroxy-Phenyl)-Pyridyl-2-Methane Glucuronide [extracellular space] <-> Bis-(P-Hydroxy-Phenyl)-Pyridyl-2-Methane Glucuronide [periplasm]

274. Glucuronate transport in via proton symport Bis-(P-Hydroxy-Phenyl)-Pyridyl-2-Methane Glucuronide, periplasmatic
   Bis-(P-Hydroxy-Phenyl)-Pyridyl-2-Methane Glucuronide [periplasm] + H+ [periplasm] -> Bis-(P-Hydroxy-Phenyl)-Pyridyl-2-Methane Glucuronide [cytosol] + H+ [cytosol]

275. beta-glucuronidase reaction product export (Bis-(P-Hydroxyphenyl)-Pyridyl-2-Methane, periplasmatic
   (Bis-(P-Hydroxyphenyl)-Pyridyl-2-Methane [cytosol] -> (Bis-(P-Hydroxyphenyl)-Pyridyl-2-Methane [periplasm]

276. (Bis-(P-Hydroxyphenyl)-Pyridyl-2-Methane diffusion extracellular to periplasm
   (Bis-(P-Hydroxyphenyl)-Pyridyl-2-Methane [extracellular space] <-> (Bis-(P-Hydroxyphenyl)-Pyridyl-2-Methane [periplasm]

277. beta-glucuronidase reaction product export BILR 355, periplasmatic
   BILR 355 [cytosol] -> BILR 355 [periplasm]

278. BILR 355 diffusion extracellular to periplasm
   BILR 355 [extracellular space] <-> BILR 355 [periplasm]

279. BILR M10 diffusion extracellular to periplasm
   BILR M10 [extracellular space] <-> BILR M10 [periplasm]

280. Glucuronate transport in via proton symport BILR M10, periplasmatic
   BILR M10 [periplasm] + H+ [periplasm] -> BILR M10 [cytosol] + H+ [cytosol]

281. BILR M12 diffusion extracellular to periplasm
   BILR M12 [extracellular space] <-> BILR M12 [periplasm]

282. Glucuronate transport in via proton symport BILR M12, periplasmatic
   BILR M12 [periplasm] + H+ [periplasm] -> BILR M12 [cytosol] + H+ [cytosol]

283. beta-glucuronidase reaction product export BILR M14, periplasmatic
   BILR M14 [cytosol] -> BILR M14 [periplasm]

284. BILR M14 diffusion extracellular to periplasm
   BILR M14 [extracellular space] <-> BILR M14 [periplasm]

285. BILR M15 diffusion extracellular to periplasm
   BILR M15 [extracellular space] <-> BILR M15 [periplasm]

286. Glucuronate transport in via proton symport BILR M15, periplasmatic
   BILR M15 [periplasm] + H+ [periplasm] -> BILR M15 [cytosol] + H+ [cytosol]

287. BILR M16 diffusion extracellular to periplasm
   BILR M16 [extracellular space] <-> BILR M16 [periplasm]

288. Glucuronate transport in via proton symport BILR M16, periplasmatic
   BILR M16 [periplasm] + H+ [periplasm] -> BILR M16 [cytosol] + H+ [cytosol]

289. beta-glucuronidase reaction product export BILR M7, periplasmatic
   BILR M7 [cytosol] -> BILR M7 [periplasm]

290. BILR M7 diffusion extracellular to periplasm
   BILR M7 [extracellular space] <-> BILR M7 [periplasm]

291. Bosentan Glucuronide diffusion extracellular to periplasm
   Bosentan Glucuronide [extracellular space] <-> Bosentan Glucuronide [periplasm]

292. Glucuronate transport in via proton symport Bosentan Glucuronide, periplasmatic
   Bosentan Glucuronide [periplasm] + H+ [periplasm] -> Bosentan Glucuronide [cytosol] + H+ [cytosol]

293. beta-glucuronidase reaction product export Bosentan, periplasmatic
   Bosentan [cytosol] -> Bosentan [periplasm]

294. Bosentan diffusion extracellular to periplasm
   Bosentan [extracellular space] <-> Bosentan [periplasm]

295. Biotin diffusion extracellular to periplasm
   Biotin [extracellular space] <-> Biotin [periplasm]

296. Biotin uptake via permease (reversible), periplasmatic
   Biotin [periplasm] <-> Biotin [cytosol]

297. butanesulfonate diffusion extracellular to periplasm
   butanesulfonate [extracellular space] <-> butanesulfonate [periplasm]

298. butanesulfonate transport via ABC system, periplasmatic
   ATP [cytosol] + butanesulfonate [periplasm] + H2O [cytosol] -> ADP [cytosol] + butanesulfonate [cytosol] + H+ [cytosol] + phosphate [cytosol]

299. Benzamide transport via proton symport, periplasm
   Benzamide [periplasm] + H+ [periplasm] <-> Benzamide [cytosol] + H+ [cytosol]

300. Benzoic Acid Glucuronide diffusion extracellular to periplasm
   Benzoic Acid Glucuronide [extracellular space] <-> Benzoic Acid Glucuronide [periplasm]

301. Glucuronate transport in via proton symport Benzoic Acid Glucuronide, periplasmatic
   Benzoic Acid Glucuronide [periplasm] + H+ [periplasm] -> Benzoic Acid Glucuronide [cytosol] + H+ [cytosol]

302. beta-glucuronidase reaction product export Benzoate, periplasmatic
   benzoate [cytosol] -> benzoate [periplasm]

303. benzoate diffusion extracellular to periplasm
   benzoate [extracellular space] <-> benzoate [periplasm]

304. chenodeoxycholate diffusion extracellular to periplasm
   chenodeoxycholate [extracellular space] <-> chenodeoxycholate [periplasm]

305. Bile acid transport, chenodeoxycholate, periplasmatic
   chenodeoxycholate [periplasm] + H+ [periplasm] <-> chenodeoxycholate [cytosol] + H+ [cytosol]

306. calcium(2+) diffusion extracellular to periplasm, EC 3.6.3.8
   calcium(2+) [extracellular space] <-> calcium(2+) [periplasm]

307. Calcium transport via proton antiport, irreversible, periplasmatic
   calcium(2+) [periplasm] + H+ [cytosol] -> calcium(2+) [cytosol] + H+ [periplasm]

308. S-carboxy ibuprofen glucuronide diffusion extracellular to periplasm
   S-carboxy ibuprofen glucuronide [extracellular space] <-> S-carboxy ibuprofen glucuronide [periplasm]

309. Glucuronate transport in via proton symport (in),S-carboxy ibuprofen glucuronide, periplasmatic
   S-carboxy ibuprofen glucuronide [periplasm] + H+ [periplasm] -> S-carboxy ibuprofen glucuronide [cytosol] + H+ [cytosol]

310. beta-glucuronidase reaction product export,S-carboxy ibuprofen, periplasmatic
   S-carboxy ibuprofen [cytosol] -> S-carboxy ibuprofen [periplasm]

311. S-carboxy ibuprofen diffusion extracellular to periplasm
   S-carboxy ibuprofen [extracellular space] <-> S-carboxy ibuprofen [periplasm]

312. Cob(I)alamin diffusion extracellular to periplasm
   Cob(I)alamin [extracellular space] <-> Cob(I)alamin [periplasm]

313. Cob(1)alamin transport via ABC system, periplasmatic, EC 3.6.3.33
   ATP [cytosol] + Cob(I)alamin [periplasm] + H2O [cytosol] -> ADP [cytosol] + Cob(I)alamin [cytosol] + H+ [cytosol] + phosphate [cytosol]

314. Cobalamin secretion, periplasmatic
   Cob(I)alamin [cytosol] -> Cob(I)alamin [periplasm]

315. Cob(II)alamin diffusion extracellular to periplasm
   Cob(II)alamin [extracellular space] <-> Cob(II)alamin [periplasm]

316. Cob(II)alamin transport via ABC system, periplasmatic
   ATP [cytosol] + Cob(II)alamin [periplasm] + H2O [cytosol] -> ADP [cytosol] + Cob(II)alamin [cytosol] + H+ [cytosol] + phosphate [cytosol]

317. Carbamazepine Glucuronide diffusion extracellular to periplasm
   Carbamazepine Glucuronide [extracellular space] <-> Carbamazepine Glucuronide [periplasm]

318. Glucuronate transport in via proton symport Carbamazepine Glucuronide, periplasmatic
   Carbamazepine Glucuronide [periplasm] + H+ [periplasm] -> Carbamazepine Glucuronide [cytosol] + H+ [cytosol]

319. beta-glucuronidase reaction product export Carbamazepine, periplasmatic
   Carbamazepine [cytosol] -> Carbamazepine [periplasm]

320. Carbamazepine diffusion extracellular to periplasm
   Carbamazepine [extracellular space] <-> Carbamazepine [periplasm]

321. cadmium transport out via ABC system, periplasmatic
   ATP [cytosol] + Cadmium [cytosol] + H2O [cytosol] -> ADP [cytosol] + Cadmium [periplasm] + H+ [cytosol] + phosphate [cytosol]

322. Cadmium diffusion extracellular to periplasm
   Cadmium [extracellular space] <-> Cadmium [periplasm]

323. CD6168 Glucuronide diffusion extracellular to periplasm
   CD6168 Glucuronide [extracellular space] <-> CD6168 Glucuronide [periplasm]

324. Glucuronate transport in via proton symport CD6168 Glucuronide, periplasmatic
   CD6168 Glucuronide [periplasm] + H+ [periplasm] -> CD6168 Glucuronide [cytosol] + H+ [cytosol]

325. beta-glucuronidase reaction product export CD6168, periplasmatic
   CD6168 [cytosol] -> CD6168 [periplasm]

326. CD6168 diffusion extracellular to periplasm
   CD6168 [extracellular space] <-> CD6168 [periplasm]

327. cellobiose diffusion extracellular to periplasm
   cellobiose [extracellular space] <-> cellobiose [periplasm]

328. cellobiose transport via PEPPyr PTS, periplasmatic
   cellobiose [periplasm] + Phosphoenolpyruvate [cytosol] -> 6-Phospho-beta-D-glucosyl-(1,4)-D-glucose [cytosol] + Pyruvate [cytosol]

329. L-cysteinylglycine diffusion extracellular to periplasm
   L-cysteinylglycine [extracellular space] <-> L-cysteinylglycine [periplasm]

330. L-cysteinylglycine transport via ABC system, periplasmatic
   ATP [cytosol] + L-cysteinylglycine [periplasm] + H2O [cytosol] -> ADP [cytosol] + L-cysteinylglycine [cytosol] + H+ [cytosol] + phosphate [cytosol]

331. Chloramphenicol 3-Glucuronide diffusion extracellular to periplasm
   Chloramphenicol 3-Glucuronide [extracellular space] <-> Chloramphenicol 3-Glucuronide [periplasm]

332. Glucuronate transport in via proton symport Chloramphenicol 3-Glucuronide, periplasmatic
   Chloramphenicol 3-Glucuronide [periplasm] + H+ [periplasm] -> Chloramphenicol 3-Glucuronide [cytosol] + H+ [cytosol]

333. beta-glucuronidase reaction product export Chloramphenicol, periplasmatic
   Chloramphenicol [cytosol] -> Chloramphenicol [periplasm]

334. Chloramphenicol diffusion extracellular to periplasm
   Chloramphenicol [extracellular space] <-> Chloramphenicol [periplasm]

335. Cholate diffusion extracellular to periplasm
   Cholate [extracellular space] <-> Cholate [periplasm]

336. Bile acid transport, cholate, periplasmatic
   Cholate [periplasm] + H+ [periplasm] <-> Cholate [cytosol] + H+ [cytosol]

337. Choline diffusion extracellular to periplasm
   Choline [extracellular space] <-> Choline [periplasm]

338. choline transport via proton symport, reversible, periplasmatic
   Choline [periplasm] + H+ [periplasm] <-> Choline [cytosol] + H+ [cytosol]

339. Citrate diffusion extracellular to periplasm
   Citrate [extracellular space] <-> Citrate [periplasm]

340. Citrate transport via succinate antiport, periplasmatic
   Citrate [periplasm] + Succinate [cytosol] <-> Citrate [cytosol] + Succinate [periplasm]

341. succinate transport via proton symport (2 H), periplasmatic
   2 H+ [periplasm] + Succinate [periplasm] -> 2 H+ [cytosol] + Succinate [cytosol]

342. Succinate transport via diffusion, periplasmatic
   Succinate [cytosol] <-> Succinate [periplasm]

343. Succintate transport via proton symport (3 H), periplasmatic
   3 H+ [periplasm] + Succinate [periplasm] -> 3 H+ [cytosol] + Succinate [cytosol]

344. Succinate diffusion extracellular to periplasm
   Succinate [extracellular space] <-> Succinate [periplasm]

345. iron (III) dicitrate transport via ABC system, periplasmatic
   ATP [cytosol] + 2 Citrate [periplasm] + Fe3+ [periplasm] + H2O [cytosol] -> ADP [cytosol] + 2 Citrate [cytosol] + Fe3+ [cytosol] + H+ [cytosol] + phosphate [cytosol]

346. Carboxycelecoxib Glucuronide diffusion extracellular to periplasm
   Carboxycelecoxib Glucuronide [extracellular space] <-> Carboxycelecoxib Glucuronide [periplasm]

347. Glucuronate transport in via proton symport Carboxycelecoxib Glucuronide, periplasmatic
   Carboxycelecoxib Glucuronide [periplasm] + H+ [periplasm] -> Carboxycelecoxib Glucuronide [cytosol] + H+ [cytosol]

348. beta-glucuronidase reaction product export Carboxycelecoxib, periplasmatic
   Carboxycelecoxib [cytosol] -> Carboxycelecoxib [periplasm]

349. Carboxycelecoxib diffusion extracellular to periplasm
   Carboxycelecoxib [extracellular space] <-> Carboxycelecoxib [periplasm]

350. Celecoxib Glucuronide diffusion extracellular to periplasm
   Celecoxib Glucuronide [extracellular space] <-> Celecoxib Glucuronide [periplasm]

351. Glucuronate transport in via proton symport Celecoxib Glucuronide, periplasmatic
   Celecoxib Glucuronide [periplasm] + H+ [periplasm] -> Celecoxib Glucuronide [cytosol] + H+ [cytosol]

352. beta-glucuronidase reaction product export Celecoxib, periplasmatic
   Celecoxib [cytosol] -> Celecoxib [periplasm]

353. Celecoxib diffusion extracellular to periplasm
   Celecoxib [extracellular space] <-> Celecoxib [periplasm]

354. beta-glucuronidase reaction product export Clopidogrel Carboxylic Acid, periplasmatic
   Clopidogrel Carboxylic Acid [cytosol] -> Clopidogrel Carboxylic Acid [periplasm]

355. Clopidogrel Carboxylic Acid diffusion extracellular to periplasm
   Clopidogrel Carboxylic Acid [extracellular space] <-> Clopidogrel Carboxylic Acid [periplasm]

356. Clopidogrel Acyl-Beta-D-Glucuronide diffusion extracellular to periplasm
   Clopidogrel Acyl-Beta-D-Glucuronide [extracellular space] <-> Clopidogrel Acyl-Beta-D-Glucuronide [periplasm]

357. Glucuronate transport in via proton symport Clopidogrel Acyl-Beta-D-Glucuronide, periplasmatic
   Clopidogrel Acyl-Beta-D-Glucuronide [periplasm] + H+ [periplasm] -> Clopidogrel Acyl-Beta-D-Glucuronide [cytosol] + H+ [cytosol]

358. Chloride diffusion extracellular to periplasm
   Chloride [extracellular space] <-> Chloride [periplasm]

359. Major Facilitator(MFS) TCDB:2.A.1.14.6, periplasmatic
   Chloride [periplasm] <-> Chloride [cytosol]

360. carbon dioxide diffusion extracellular to periplasm
   CO2 [extracellular space] <-> CO2 [periplasm]

361. CO2 Transporter via Diffusion, periplasmatic
   CO2 [periplasm] <-> CO2 [cytosol]

362. Co2+ diffusion extracellular to periplasm
   Co2+ [extracellular space] <-> Co2+ [periplasm]

363. cobalt transport in/out via permease (no H+), periplasmatic
   Co2+ [cytosol] <-> Co2+ [periplasm]

364. L-Carnitine diffusion extracellular to periplasm
   L-Carnitine [extracellular space] <-> L-Carnitine [periplasm]

365. Carnitine/butyrobetaine antiporter, periplasmatic
   L-Carnitine [periplasm] + gamma-butyrobetaine [cytosol] <-> L-Carnitine [cytosol] + gamma-butyrobetaine [periplasm]

366. gamma-butyrobetaine diffusion extracellular to periplasm
   gamma-butyrobetaine [extracellular space] <-> gamma-butyrobetaine [periplasm]

367. beta-glucuronidase reaction product export cerivastatin-M1, periplasmatic
   cerivastatin-M1 [cytosol] -> cerivastatin-M1 [periplasm]

368. cerivastatin-M1 diffusion extracellular to periplasm
   cerivastatin-M1 [extracellular space] <-> cerivastatin-M1 [periplasm]

369. beta-glucuronidase reaction product export cerivastatin-M23, periplasmatic
   cerivastatin-M23 [cytosol] -> cerivastatin-M23 [periplasm]

370. cerivastatin-M23 diffusion extracellular to periplasm
   cerivastatin-M23 [extracellular space] <-> cerivastatin-M23 [periplasm]

371. cytosine diffusion extracellular to periplasm
   cytosine [extracellular space] <-> cytosine [periplasm]

372. cytosine transport in via proton symport, periplasmatic
   cytosine [periplasm] + H+ [periplasm] -> cytosine [cytosol] + H+ [cytosol]

373. crotonobetaine diffusion extracellular to periplasm
   crotonobetaine [extracellular space] <-> crotonobetaine [periplasm]

374. Crotonobetaine transport, periplasmatic
   crotonobetaine [cytosol] -> crotonobetaine [periplasm]

375. Cu2+ diffusion extracellular to periplasm
   Cu2+ [extracellular space] <-> Cu2+ [periplasm]

376. Copper transport via ABC system, periplasmatic
   ATP [cytosol] + Cu2+ [periplasm] + H2O [cytosol] -> ADP [cytosol] + Cu2+ [cytosol] + H+ [cytosol] + phosphate [cytosol]

377. Copper export via ATPase, periplasmatic
   ATP [cytosol] + Cu2+ [cytosol] + H2O [cytosol] -> ADP [cytosol] + Cu2+ [periplasm] + H+ [cytosol] + phosphate [cytosol]

378. cerivastatin-M1-glucuronide diffusion extracellular to periplasm
   cerivastatin-M1-glucuronide [extracellular space] <-> cerivastatin-M1-glucuronide [periplasm]

379. Glucuronate transport in via proton symport cerivastatin-M1-glucuronide, periplasmatic
   cerivastatin-M1-glucuronide [periplasm] + H+ [periplasm] -> cerivastatin-M1-glucuronide [cytosol] + H+ [cytosol]

380. cerivastatin-M23-glucuronide diffusion extracellular to periplasm
   cerivastatin-M23-glucuronide [extracellular space] <-> cerivastatin-M23-glucuronide [periplasm]

381. Glucuronate transport in via proton symport cerivastatin-M23-glucuronide, periplasmatic
   cerivastatin-M23-glucuronide [periplasm] + H+ [periplasm] -> cerivastatin-M23-glucuronide [cytosol] + H+ [cytosol]

382. Cyanate diffusion extracellular to periplasm
   Cyanate [extracellular space] <-> Cyanate [periplasm]

383. Cyanate transport via proton symport, periplasmatic
   Cyanate [periplasm] + H+ [periplasm] -> Cyanate [cytosol] + H+ [cytosol]

384. Cytidine diffusion extracellular to periplasm
   Cytidine [extracellular space] <-> Cytidine [periplasm]

385. cytidine transport in via proton symport, periplasmatic
   Cytidine [periplasm] + H+ [periplasm] -> Cytidine [cytosol] + H+ [cytosol]

386. Cytidine Transport in via Sodium Symport, periplasmatic
   Cytidine [periplasm] + Sodium [periplasm] -> Cytidine [cytosol] + Sodium [cytosol]

387. Clonazepam diffusion extracellular to periplasm
   Clonazepam [extracellular space] <-> Clonazepam [periplasm]

388. Deaminated Amiodarone Glucuronide (M14) diffusion extracellular to periplasm
   Deaminated Amiodarone Glucuronide (M14) [extracellular space] <-> Deaminated Amiodarone Glucuronide (M14) [periplasm]

389. Glucuronate transport in via proton symport Deaminated Amiodarone Glucuronide (M14), periplasmatic
   Deaminated Amiodarone Glucuronide (M14) [periplasm] + H+ [periplasm] -> Deaminated Amiodarone Glucuronide (M14) [cytosol] + H+ [cytosol]

390. beta-glucuronidase reaction product export Deaminated Amiodarone (M5), periplasmatic
   Deaminated Amiodarone (M5) [cytosol] -> Deaminated Amiodarone (M5) [periplasm]

391. Deaminated Amiodarone (M5) diffusion extracellular to periplasm
   Deaminated Amiodarone (M5) [extracellular space] <-> Deaminated Amiodarone (M5) [periplasm]

392. 2-deoxyadenosine diffusion extracellular to periplasm
   2-deoxyadenosine [extracellular space] <-> 2-deoxyadenosine [periplasm]

393. deoxyadenosine transport in via proton symport reversible, periplasmatic
   2-deoxyadenosine [periplasm] + H+ [periplasm] <-> 2-deoxyadenosine [cytosol] + H+ [cytosol]

394. Diclofenac Acyl Glucuronide diffusion extracellular to periplasm
   Diclofenac Acyl Glucuronide [extracellular space] <-> Diclofenac Acyl Glucuronide [periplasm]

395. Glucuronate transport in via proton symport Diclofenac Acyl Glucuronide, periplasmatic
   Diclofenac Acyl Glucuronide [periplasm] + H+ [periplasm] -> Diclofenac Acyl Glucuronide [cytosol] + H+ [cytosol]

396. beta-glucuronidase reaction product export Diclofenac, periplasmatic
   Diclofenac [cytosol] -> Diclofenac [periplasm]

397. Diclofenac diffusion extracellular to periplasm
   Diclofenac [extracellular space] <-> Diclofenac [periplasm]

398. deoxycholic acid diffusion extracellular to periplasm
   deoxycholic acid [extracellular space] <-> deoxycholic acid [periplasm]

399. Deoxycytidine diffusion extracellular to periplasm
   Deoxycytidine [extracellular space] <-> Deoxycytidine [periplasm]

400. deoxycytidine transport in via proton symport reversible, periplasmatic
   Deoxycytidine [periplasm] + H+ [periplasm] <-> Deoxycytidine [cytosol] + H+ [cytosol]

401. Di-N-Desethylamiodarone Glucuronide Conjugate (DDEA_Glc)  diffusion extracellular to periplasm
   Di-N-Desethylamiodarone Glucuronide Conjugate (DDEA_Glc) [extracellular space] <-> Di-N-Desethylamiodarone Glucuronide Conjugate (DDEA_Glc) [periplasm]

402. Glucuronate transport in via proton symport Di-N-Desethylamiodarone Glucuronide Conjugate (DDEA_Glc), periplasmatic
   Di-N-Desethylamiodarone Glucuronide Conjugate (DDEA_Glc) [periplasm] + H+ [periplasm] -> Di-N-Desethylamiodarone Glucuronide Conjugate (DDEA_Glc) [cytosol] + H+ [cytosol]

403. beta-glucuronidase reaction product export Di-N-Desethylamiodarone (DDEA), periplasmatic
   Di-N-Desethylamiodarone (DDEA) [cytosol] -> Di-N-Desethylamiodarone (DDEA) [periplasm]

404. Di-N-Desethylamiodarone (DDEA)  diffusion extracellular to periplasm
   Di-N-Desethylamiodarone (DDEA) [extracellular space] <-> Di-N-Desethylamiodarone (DDEA) [periplasm]

405. Desmethylastemozole Glucuronide diffusion extracellular to periplasm
   Desmethylastemozole Glucuronide [extracellular space] <-> Desmethylastemozole Glucuronide [periplasm]

406. Glucuronate transport in via proton symport Desmethylastemozole Glucuronide, periplasmatic
   Desmethylastemozole Glucuronide [periplasm] + H+ [periplasm] -> Desmethylastemozole Glucuronide [cytosol] + H+ [cytosol]

407. beta-glucuronidase reaction product export Desmethylastemizole, periplasmatic
   Desmethylastemizole [cytosol] -> Desmethylastemizole [periplasm]

408. Desmethylastemizole diffusion extracellular to periplasm
   Desmethylastemizole [extracellular space] <-> Desmethylastemizole [periplasm]

409. Gemcitabine diffusion extracellular to periplasm
   Gemcitabine [extracellular space] <-> Gemcitabine [periplasm]

410. Cytidine Deaminase (Gemcitabine), periplasmatic
   Gemcitabine + H2O + H+ -> 2,2-Difluorodeoxyuridine + Ammonium  (periplasm)

411. 2,2-Difluorodeoxyuridine diffusion extracellular to periplasm
   2,2-Difluorodeoxyuridine [extracellular space] <-> 2,2-Difluorodeoxyuridine [periplasm]

412. glycochenodeoxycholate diffusion extracellular to periplasm
   glycochenodeoxycholate [extracellular space] <-> glycochenodeoxycholate [periplasm]

413. Deoxyguanosine diffusion extracellular to periplasm
   Deoxyguanosine [extracellular space] <-> Deoxyguanosine [periplasm]

414. deoxyguanosine transport in via proton symport, periplasmatic
   Deoxyguanosine [periplasm] + H+ [periplasm] -> Deoxyguanosine [cytosol] + H+ [cytosol]

415. 5,6-Dihydro-5-fluorouracil diffusion extracellular to periplasm
   5,6-Dihydro-5-fluorouracil [extracellular space] <-> 5,6-Dihydro-5-fluorouracil [periplasm]

416. 5,6-Dihydro 5-Fluoro Uracil Transport via Faciliated Diffusion, periplasmatic
   5,6-Dihydro-5-fluorouracil [periplasm] <-> 5,6-Dihydro-5-fluorouracil [cytosol]

417. 2,3-dihydroxicinnamic acid diffusion extracellular to periplasm
   2,3-dihydroxicinnamic acid [extracellular space] <-> 2,3-dihydroxicinnamic acid [periplasm]

418. 2,3-dihydroxicinnamic acid transport in via proton symport reversible, periplasmatic
   2,3-dihydroxicinnamic acid [periplasm] + H+ [periplasm] <-> 2,3-dihydroxicinnamic acid [cytosol] + H+ [cytosol]

419. 3-(2,3-Dihydroxyphenyl)propanoate diffusion extracellular to periplasm
   3-(2,3-Dihydroxyphenyl)propanoate [extracellular space] <-> 3-(2,3-Dihydroxyphenyl)propanoate [periplasm]

420. 3-(2,3-Dihydroxyphenyl)propanoate transport in via proton symport reversible, periplasmatic
   3-(2,3-Dihydroxyphenyl)propanoate [periplasm] + H+ [periplasm] <-> 3-(2,3-Dihydroxyphenyl)propanoate [cytosol] + H+ [cytosol]

421. Digoxin 16-Glucuronide diffusion extracellular to periplasm
   Digoxin 16-Glucuronide [extracellular space] <-> Digoxin 16-Glucuronide [periplasm]

422. Glucuronate transport in via proton symport Digoxin 16-Glucuronide, periplasmatic
   Digoxin 16-Glucuronide [periplasm] + H+ [periplasm] -> Digoxin 16-Glucuronide [cytosol] + H+ [cytosol]

423. beta-glucuronidase reaction product export Digoxin, periplasmatic
   Digoxin [cytosol] -> Digoxin [periplasm]

424. Digoxin diffusion extracellular to periplasm
   Digoxin [extracellular space] <-> Digoxin [periplasm]

425. Deoxyinosine diffusion extracellular to periplasm
   Deoxyinosine [extracellular space] <-> Deoxyinosine [periplasm]

426. deoxyinosine transport in via proton symport, periplasmatic
   Deoxyinosine [periplasm] + H+ [periplasm] -> Deoxyinosine [cytosol] + H+ [cytosol]

427. Deleobuvir Glucuronide diffusion extracellular to periplasm
   Deleobuvir Glucuronide [extracellular space] <-> Deleobuvir Glucuronide [periplasm]

428. Glucuronate transport in via proton symport Deleobuvir Glucuronide, periplasmatic
   Deleobuvir Glucuronide [periplasm] + H+ [periplasm] -> Deleobuvir Glucuronide [cytosol] + H+ [cytosol]

429. beta-glucuronidase reaction product export Deleobuvir, periplasmatic
   Deleobuvir [cytosol] -> Deleobuvir [periplasm]

430. Deleobuvir diffusion extracellular to periplasm
   Deleobuvir [extracellular space] <-> Deleobuvir [periplasm]

431. Dimethylamine diffusion extracellular to periplasm
   Dimethylamine [extracellular space] <-> Dimethylamine [periplasm]

432. Dimethylamine transport via proton symport, reversible, periplasmatic
   Dimethylamine [periplasm] + H+ [periplasm] <-> Dimethylamine [cytosol] + H+ [cytosol]

433. Dimethyl sulfoxide diffusion extracellular to periplasm
   Dimethyl sulfoxide [extracellular space] <-> Dimethyl sulfoxide [periplasm]

434. Dimethyl sulfide diffusion extracellular to periplasm
   Dimethyl sulfide [extracellular space] <-> Dimethyl sulfide [periplasm]

435. beta-glucuronidase reaction product export 5-O-Desmethyl Donepezil, periplasmatic
   5-O-Desmethyl Donepezil [cytosol] -> 5-O-Desmethyl Donepezil [periplasm]

436. 5-O-Desmethyl Donepezil diffusion extracellular to periplasm
   5-O-Desmethyl Donepezil [extracellular space] <-> 5-O-Desmethyl Donepezil [periplasm]

437. beta-glucuronidase reaction product export 6-O-Desmethyldonepezil, periplasmatic
   6-O-Desmethyldonepezil [cytosol] -> 6-O-Desmethyldonepezil [periplasm]

438. 6-O-Desmethyldonepezil diffusion extracellular to periplasm
   6-O-Desmethyldonepezil [extracellular space] <-> 6-O-Desmethyldonepezil [periplasm]

439. Donepezil Metabolite M11 diffusion extracellular to periplasm
   Donepezil Metabolite M11 [extracellular space] <-> Donepezil Metabolite M11 [periplasm]

440. Glucuronate transport in via proton symport Donepezil Metabolite M11, periplasmatic
   Donepezil Metabolite M11 [periplasm] + H+ [periplasm] -> Donepezil Metabolite M11 [cytosol] + H+ [cytosol]

441. Donepezil Metabolite M12 diffusion extracellular to periplasm
   Donepezil Metabolite M12 [extracellular space] <-> Donepezil Metabolite M12 [periplasm]

442. Glucuronate transport in via proton symport Donepezil Metabolite M12, periplasmatic
   Donepezil Metabolite M12 [periplasm] + H+ [periplasm] -> Donepezil Metabolite M12 [cytosol] + H+ [cytosol]

443. Donepezil Metabolite M13 diffusion extracellular to periplasm
   Donepezil Metabolite M13 [extracellular space] <-> Donepezil Metabolite M13 [periplasm]

444. Glucuronate transport in via proton symport Donepezil Metabolite M13, periplasmatic
   Donepezil Metabolite M13 [periplasm] + H+ [periplasm] -> Donepezil Metabolite M13 [cytosol] + H+ [cytosol]

445. Donepezil Metabolite M14 diffusion extracellular to periplasm
   Donepezil Metabolite M14 [extracellular space] <-> Donepezil Metabolite M14 [periplasm]

446. Glucuronate transport in via proton symport Donepezil Metabolite M14, periplasmatic
   Donepezil Metabolite M14 [periplasm] + H+ [periplasm] -> Donepezil Metabolite M14 [cytosol] + H+ [cytosol]

447. beta-glucuronidase reaction product export Donepezil Metabolite M9, periplasmatic
   Donepezil Metabolite M9 [cytosol] -> Donepezil Metabolite M9 [periplasm]

448. Donepezil Metabolite M9 diffusion extracellular to periplasm
   Donepezil Metabolite M9 [extracellular space] <-> Donepezil Metabolite M9 [periplasm]

449. Etravarine Dihydroxylated Glucuronide diffusion extracellular to periplasm
   Etravarine Dihydroxylated Glucuronide [extracellular space] <-> Etravarine Dihydroxylated Glucuronide [periplasm]

450. Glucuronate transport in via proton symport Etravarine Dihydroxylated Glucuronide, periplasmatic
   Etravarine Dihydroxylated Glucuronide [periplasm] + H+ [periplasm] -> Etravarine Dihydroxylated Glucuronide [cytosol] + H+ [cytosol]

451. beta-glucuronidase reaction product export Etravarine Dihydroxylated (M4  M5  M6), periplasmatic
   Etravarine Dihydroxylated (M4, M5, M6) [cytosol] -> Etravarine Dihydroxylated (M4, M5, M6) [periplasm]

452. Etravarine Dihydroxylated (M4, M5, M6) diffusion extracellular to periplasm
   Etravarine Dihydroxylated (M4, M5, M6) [extracellular space] <-> Etravarine Dihydroxylated (M4, M5, M6) [periplasm]

453. Dihydroxyvoriconazole Glucuronide diffusion extracellular to periplasm
   Dihydroxyvoriconazole Glucuronide [extracellular space] <-> Dihydroxyvoriconazole Glucuronide [periplasm]

454. Glucuronate transport in via proton symport Dihydroxyvoriconazole Glucuronide, periplasmatic
   Dihydroxyvoriconazole Glucuronide [periplasm] + H+ [periplasm] -> Dihydroxyvoriconazole Glucuronide [cytosol] + H+ [cytosol]

Subsystem: Transport, periplasmatic